BiGGr 562_34018: Alanine and Aspartate Metabolism
Organism: Escherichia coli (genome 562.34018)
8 reactions and 12 genes.
The model file names no subsystems; reactions are grouped by the subsystem or pathway that their identifiers have in BiGG, VMH, KEGG or MetaCyc, so a group may be only a fragment of its pathway.

- L-alanine ⇌ D-alanine in the cytosol. alanine racemase (EC 5.1.1.1), encoded by NCNIDKKO_03067 or NCNIDKKO_05488.
- 2-oxoglutarate(2-) + L-alanine ⇌ L-glutamate(1-) + pyruvate in the cytosol. L-alanine transaminase (EC 2.6.1.2), encoded by NCNIDKKO_04424 or NCNIDKKO_04523.
- 2-oxoglutarate(2-) + L-aspartate(1-) ⇌ L-glutamate(1-) + oxaloacetate(2-) in the cytosol. aspartate transaminase (EC 2.6.1.1), encoded by NCNIDKKO_02588 or NCNIDKKO_05487.
- L-asparagine + H2O → L-aspartate(1-) + ammonium in the periplasm. L-asparaginase (EC 3.5.1.1, 3.5.1.38, 3.5.5.4), encoded by NCNIDKKO_05218.
- L-aspartate(1-) → fumarate(2-) + ammonium in the cytosol. L-aspartase (EC 4.3.1.1), encoded by NCNIDKKO_01179.
- L-asparagine + H2O → L-aspartate(1-) + ammonium in the cytosol. L-asparaginase (EC 3.5.1.1, 3.5.1.38, 3.5.5.4), encoded by NCNIDKKO_03644 or NCNIDKKO_02473.
- L-aspartate(1-) + ATP(4-) + ammonium → adenosine 5'-monophosphate(2-) + L-asparagine + hydron + diphosphate(3-) in the cytosol. asparagine synthetase (EC 6.3.1.1, 6.3.5.4), encoded by NCNIDKKO_05888 or NCNIDKKO_02285.
- L-aspartate(1-) + ATP(4-) + L-glutamine + H2O → adenosine 5'-monophosphate(2-) + L-asparagine + L-glutamate(1-) + hydron + diphosphate(3-) in the cytosol. asparagine synthase (glutamine-hydrolysing) (EC 6.3.5.4), encoded by NCNIDKKO_02285.